Alternate Carbon Metabolism in Escherichia coli str. K-12 substr. MG1655
Subsystem of m9-EX_fru_e:10.0Context_Model (extrevaro/e-merlin), a genome-scale metabolic model of Escherichia coli str. K-12 substr. MG1655. It holds 86 reactions and 89 genes.
The model file names no subsystems; reactions are grouped by the subsystem or pathway that their identifiers have in BiGG, VMH, KEGG or MetaCyc, so a group may be only a fragment of its pathway.

- D-Ribulose 5-phosphate ⇌ D-Arabinose 5-phosphate in the cytosol. Arabinose-5-phosphate isomerase (EC 5.3.1.13), encoded by gutQ or kdsD.
- N-acetylmuramate 6-phosphate + H2O → N-Acetyl-D-glucosamine 6-phosphate + D-Lactate in the cytosol. N-acetylmuramate 6-phosphate hydrolase (EC 4.2.1.126), encoded by murQ.
- N-Acetyl-D-glucosamine 6-phosphate + H2O → Acetate + D-Glucosamine 6-phosphate in the cytosol. N-acetylglucosamine-6-phosphate deacetylase (EC 3.5.1.25), encoded by nagA.
- D-Glucosamine 6-phosphate + H2O → D-Fructose 6-phosphate + Ammonium in the cytosol. Glucosamine-6-phosphate deaminase (EC 3.5.99.6), encoded by nagB.
- Allulose 6-phosphate ⇌ D-Fructose 6-phosphate in the cytosol. Allulose 6-phosphate epimerase (EC 5.1.3, 5.1.3.-), encoded by alsE.
- Nicotinamide adenine dinucleotide + D-Sorbitol 6-phosphate ⇌ D-Fructose 6-phosphate + H+ + Nicotinamide adenine dinucleotide - reduced in the cytosol. Sorbitol-6-phosphate dehydrogenase (EC 1.1.1.140), encoded by srlD.
- N-Acetyl-D-mannosamine 6-phosphate ⇌ N-Acetyl-D-glucosamine 6-phosphate in the cytosol. N-acetylmannosamine 6-phosphate epimerase (EC 5.1.3.9), encoded by nanE.
- N-Acetylneuraminate → N-Acetyl-D-mannosamine + Pyruvate in the cytosol. N-Acetylneuraminate lyase (EC 4.1.3.3), encoded by nanA.
- N-Acetyl-D-mannosamine + ATP C10H12N5O13P3 → N-Acetyl-D-mannosamine 6-phosphate + ADP C10H12N5O10P2 + H+ in the cytosol. N-acetyl-D-mannosamine kinase (EC 2.7.1.60), encoded by nanK.
- 2-Dehydro-3-deoxy-D-galactonate 6-phosphate ⇌ Glyceraldehyde 3-phosphate + Pyruvate in the cytosol. 2-dehydro-3-deoxy-6-phosphogalactonate aldolase (EC 4.1.2.21, 4.1.2.55), encoded by dgoA.
- D-Tagatose 1,6-biphosphate ⇌ Glyceraldehyde 3-phosphate + Dihydroxyacetone phosphate in the cytosol. Tagatose-bisphosphate aldolase (EC 4.1.2.40), encoded by (gatZ and gatY) or (kbaZ and kbaY).
- L-Fuculose 1-phosphate ⇌ Dihydroxyacetone phosphate + L-Lactaldehyde in the cytosol. L-fuculose 1-phosphate aldolase (EC 4.1.2.17), encoded by ygbL or fucA.
- Glycerol 3-phosphate + Nicotinamide adenine dinucleotide phosphate ⇌ Dihydroxyacetone phosphate + H+ + Nicotinamide adenine dinucleotide phosphate - reduced in the cytosol. Glycerol-3-phosphate dehydrogenase (NADP) (EC 1.1.1.94), encoded by gpsA.
- H2O + Nicotinamide adenine dinucleotide + L-Lactaldehyde → 2 H+ + Nicotinamide adenine dinucleotide - reduced + L-Lactate in the cytosol. Lactaldehyde dehydrogenase (EC 1.2.1.22), encoded by aldA.
- H+ + Nicotinamide adenine dinucleotide - reduced + L-Lactaldehyde ⇌ (S)-Propane-1,2-diol + Nicotinamide adenine dinucleotide in the cytosol. Lacaldehyde reductase (S-propane-1,2-diol forming) (EC 1.1.1.77), encoded by fucO.
- 5-Dehydro-D-gluconate + H+ + Nicotinamide adenine dinucleotide phosphate - reduced ⇌ D-Gluconate + Nicotinamide adenine dinucleotide phosphate in the cytosol. 5-dehydro-D-gluconate reductase (EC 1.1.1, 1.1.1.69), encoded by idnO.
- ATP C10H12N5O13P3 + D-Gluconate → 6-Phospho-D-gluconate + ADP C10H12N5O10P2 + H+ in the cytosol. Gluconokinase (EC 2.7.1.12), encoded by gntK or idnK.
- Adenosine + H2O → Adenine + D-Ribose in the cytosol. Adenosine hydrolase (EC 3.2.2.1, 3.2.2.7, 3.2.2.8), encoded by rihC.
- ATP C10H12N5O13P3 + D-Ribose → ADP C10H12N5O10P2 + H+ + Alpha-D-Ribose 5-phosphate in the cytosol. Ribokinase (EC 2.7.1.15), encoded by rbsK.
- Alpha-D-Ribose 1-phosphate ⇌ Alpha-D-Ribose 5-phosphate in the cytosol. Phosphopentomutase (EC 5.4.2, 5.4.2.2, 5.4.2.7), encoded by yhfW or deoB.
- Acetaldehyde + H2O + Nicotinamide adenine dinucleotide phosphate → Acetate + 2 H+ + Nicotinamide adenine dinucleotide phosphate - reduced in the cytosol. Aldehyde dehydrogenase (acetaldehyde, NADP) (EC 1.2.1.-, 1.2.1.4, 1.2.1.5), encoded by aldB.
- H2O + Nicotinamide adenine dinucleotide phosphate + Propanal → 2 H+ + Nicotinamide adenine dinucleotide phosphate - reduced + Propionate (n-C3:0) in the cytosol. Aldehyde dehydrogenase (propanal, NADP), encoded by aldB.
- ATP C10H12N5O13P3 + Coenzyme A + Propionate (n-C3:0) → ADP C10H12N5O10P2 + Phosphate + Propanoyl-CoA in the cytosol. Acetate-CoA ligase (ADP-forming) (EC 6.2.1.13), encoded by acs.
- D-Allose 6-phosphate ⇌ Allulose 6-phosphate in the cytosol. Allose 6-phosphate isomerase (EC 5.3.1.6), encoded by rpiB.
- D-Altronate → 2-Dehydro-3-deoxy-D-gluconate + H2O in the cytosol. Altronate hydrolase (EC 4.2.1.7), encoded by uxaA.
- 2-Dehydro-3-deoxy-D-gluconate + ATP C10H12N5O13P3 → 2-Dehydro-3-deoxy-D-gluconate 6-phosphate + ADP C10H12N5O10P2 + H+ in the cytosol. 2-dehydro-3-deoxygluconokinase (EC 2.7.1.178, 2.7.1.45), encoded by kdgK.
- L-Arabinose ⇌ L-Ribulose in the cytosol. L-arabinose isomerase (EC 5.3.1.4, 5.3.1.5), encoded by araA.
- ATP C10H12N5O13P3 + L-Ribulose → ADP C10H12N5O10P2 + H+ + L-Ribulose 5-phosphate in the cytosol. L-ribulokinase (L-ribulose) (EC 2.7.1.16), encoded by araB.
- Cytidine + H2O → Cytosine + D-Ribose in the cytosol. Cytidine hydrolase (EC 3.2.2.3, 3.2.2.8), encoded by rihC or rihA or rihB.
- Diacetylchitobiose-6-phosphate + H2O → N-Acetyl-D-glucosamine + N-Acetyl-D-glucosamine 6-phosphate in the cytosol. Diacetylchitobiose-6-phosphate hydrolase, encoded by chbF.
- 2,3-Dioxo-L-gulonate + H+ + Nicotinamide adenine dinucleotide - reduced → 3-Dehydro-L-gulonate + Nicotinamide adenine dinucleotide in the cytosol. 2,3 dioxo-L-gulonate reductase (EC 1.1.1.130), encoded by yiaK.
- D-Fructose 1-phosphate + ATP C10H12N5O13P3 → ADP C10H12N5O10P2 + D-Fructose 1,6-bisphosphate + H+ in the cytosol. Fructose-1-phosphate kinase (EC 2.7.1.56), encoded by fruK.
- Fructoselysine Phosphate + H2O ⇌ D-Glucose 6-phosphate + L-Lysine in the cytosol. Fructoselysine phosphate deglycase, encoded by frlB.
- D-Glucose 1-phosphate ⇌ D-Glucose 6-phosphate in the cytosol. Phosphoglucomutase (EC 5.4.2.2, 5.4.2.5, 5.4.2.8), encoded by pgm or yqaB.
- Psicoselysine ⇌ Fructoselysine in the cytosol. Fructoselysine 3-epimerase, encoded by frlC.
- Glycerol 2-phosphate + H2O → Glycerol + Phosphate in the periplasm. Glycerol 2-phosphate phosphatase (periplasmic) (EC 3.1.3.19), encoded by aphA.
- L-Fucose ⇌ L-fuculose in the cytosol. L-fucose isomerase (EC 5.3.1.3), encoded by fucI.
- L-fuculose + ATP C10H12N5O13P3 → ADP C10H12N5O10P2 + L-Fuculose 1-phosphate + H+ in the cytosol. L-fuculokinase (EC 2.7.1.51), encoded by fucK.
- Alpha-D-Galactose 1-phosphate + H2O → D-Galactose + Phosphate in the periplasm. D-galactose 1-phosphatase (EC 3.1.3.94), encoded by agp.
- D-Galactarate → 5-Dehydro-4-deoxy-D-glucarate + H2O in the cytosol. Galactarate dehydratase (EC 4.2.1.42), encoded by garD.
- 5-Dehydro-4-deoxy-D-glucarate → 2-Hydroxy-3-oxopropanoate + Pyruvate in the cytosol. 5-dehydro-4-deoxyglucarate aldolase (EC 4.1.2.20), encoded by garL.
- Hydroxypyruvate ⇌ 2-Hydroxy-3-oxopropanoate in the cytosol. Hydroxypyruvate isomerase (EC 5.3.1.22), encoded by hyi.
- 2-Hydroxy-3-oxopropanoate + H+ + Nicotinamide adenine dinucleotide - reduced ⇌ (R)-Glycerate + Nicotinamide adenine dinucleotide in the cytosol. Tartronate semialdehyde reductase (EC 1.1.1, 1.1.1.60), encoded by glxR or garR.
- L-Galactonate + Nicotinamide adenine dinucleotide → H+ + Nicotinamide adenine dinucleotide - reduced + D-Tagaturonate in the cytosol. L-galactonate oxidoreductase (EC 1.1.1.), encoded by lgoD.
- D-Galacturonate ⇌ D-Tagaturonate in the cytosol. Glucuronate isomerase (D-galacturonate) (EC 5.3.1.12), encoded by uxaC.
- D-Altronate + Nicotinamide adenine dinucleotide ⇌ H+ + Nicotinamide adenine dinucleotide - reduced + D-Tagaturonate in the cytosol. Tagaturonate reductase (EC 1.1.1.58), encoded by uxaB.
- D-Galactonate → 2-Dehydro-3-deoxy-D-galactonate + H2O in the cytosol. Galactonate dehydratase (EC 4.2.1.140, 4.2.1.6), encoded by dgoD.
- 2-Dehydro-3-deoxy-D-galactonate + ATP C10H12N5O13P3 → 2-Dehydro-3-deoxy-D-galactonate 6-phosphate + ADP C10H12N5O10P2 + H+ in the cytosol. 2-dehydro-3-deoxygalactonokinase (EC 2.7.1.178, 2.7.1.58), encoded by dgoK.
- D-Glucarate → 5-Dehydro-4-deoxy-D-glucarate + H2O in the cytosol. Glucarate dehydratase (EC 4.2.1.40), encoded by gudD or gudX.
- H2O + Melibiose C12H22O11 → D-Galactose + D-Glucose in the cytosol. A-galactosidase (melibiose) (EC 3.2.1.22), encoded by melA.
- D-Glucose ⇌ D-Fructose in the cytosol. Xylose isomerase (EC 5.3.1.5), encoded by xylA.
- ATP C10H12N5O13P3 + D-Fructose → ADP C10H12N5O10P2 + D-Fructose 6-phosphate + H+ in the cytosol. Hexokinase (D-fructose:ATP) (EC 2.7.1.1, 2.7.1.4), encoded by mak.
- Galactitol 1-phosphate + Nicotinamide adenine dinucleotide ⇌ H+ + Nicotinamide adenine dinucleotide - reduced + D-Tagatose 6-phosphate in the cytosol. Galactitol-1-phosphate dehydrogenase (EC 1.1.1.251, 1.1.1.), encoded by gatD.
- ATP C10H12N5O13P3 + D-Tagatose 6-phosphate → ADP C10H12N5O10P2 + H+ + D-Tagatose 1,6-biphosphate in the cytosol. Phosphofructokinase (EC 2.7.1.11, 2.7.1.144, 2.7.1.56), encoded by pfkA.
- D-Glucuronate ⇌ D-Fructuronate in the cytosol. Glucuronate isomerase (D-glucuronate) (EC 5.3.1.12), encoded by uxaC.
- D-Mannonate + Nicotinamide adenine dinucleotide ⇌ D-Fructuronate + H+ + Nicotinamide adenine dinucleotide - reduced in the cytosol. Mannonate oxidoreductase (EC 1.1.1.57), encoded by uxuB.
- Glycolate C2H3O3 + Ubiquinone-8 → Glyoxylate + Ubiquinol-8 in the cytosol. Glycolate oxidase, encoded by glcD and glcF and glcE.
- Glycolate C2H3O3 + Menaquinone 8 → Glyoxylate + Menaquinol 8 in the cytosol. Glycolate oxidase, encoded by glcD and glcF and glcE.
- 2-Demethylmenaquinone 8 + Glycolate C2H3O3 → 2-Demethylmenaquinol 8 + Glyoxylate in the cytosol. Glycolate oxidase, encoded by glcD and glcF and glcE.
- ATP C10H12N5O13P3 + Glycerol → ADP C10H12N5O10P2 + Glycerol 3-phosphate + H+ in the cytosol. Glycerol kinase (EC 2.7.1.30), encoded by glpK.
- H2O + 2-Hydroxy-6-oxonona-2,4-diene-1,9-dioate → 2-Oxopent-4-enoate + H+ + Succinate in the cytosol. 2-hydroxy-6-ketonona-2,4-dienedioic acid hydrolase (EC 3.7.1.14), encoded by mhpC.
- H2O + 2-hydroxy-6-ketononatrienedioate → Fumarate + 2-Oxopent-4-enoate + H+ in the cytosol. 2-hydroxy-6-ketononotrienedioate hydrolase (EC 3.7.1.14), encoded by mhpC.
- 5-Dehydro-D-gluconate + H+ + Nicotinamide adenine dinucleotide - reduced ⇌ Nicotinamide adenine dinucleotide + L-Idonate in the cytosol. L-idonate 5-dehydrogenase (EC 1.1.1.264, 1.1.1.366), encoded by idnD.
- 5-Dehydro-D-gluconate + H+ + Nicotinamide adenine dinucleotide phosphate - reduced → Nicotinamide adenine dinucleotide phosphate + L-Idonate in the cytosol. L-indonate 5-dehydrogenase (NADP) (EC 1.1.1.264), encoded by idnD.
- Lactose C12H22O11 + H2O → D-Galactose + D-Glucose in the cytosol. B-galactosidase (EC 3.2.1.108, 3.2.1.23), encoded by lacZ.
- H+ + (S)-Methylmalonyl-CoA → CO2 + Propanoyl-CoA in the cytosol. Methylmalonyl-CoA decarboxylase (EC 4.1.1.41, 4.1.1.9), encoded by scpB.
- D-Mannonate → 2-Dehydro-3-deoxy-D-gluconate + H2O in the cytosol. D-mannonate hydrolyase (EC 4.2.1.8), encoded by uxuA.
- ATP C10H12N5O13P3 + Coenzyme A + Phenylacetic acid → AMP C10H12N5O7P + Phenylacetyl-CoA + Diphosphate in the cytosol. Phenylacetate-CoA ligase (EC 6.2.1.30), encoded by paaK.
- ATP C10H12N5O13P3 + Alpha-D-Ribose 1-phosphate → ADP C10H12N5O10P2 + H+ + D-Ribose 1,5-bisphosphate in the cytosol. Ribose 1-phosphokinase, no gene assigned.
- ATP C10H12N5O13P3 + D-Ribose 1,5-bisphosphate → ADP C10H12N5O10P2 + 5-Phospho-alpha-D-ribose 1-diphosphate in the cytosol. Ribose-1,5-bisphosphokinase (EC 2.7.4.23), encoded by phnN.
- H2O + Alpha-D-Ribose 5-phosphate → Phosphate + D-Ribose in the periplasm. Ribose 5-phosphate phosphatase, encoded by aphA.
- 2-Oxoglutarate + O2 + Taurine C2H7NO3S → Aminoacetaldehyde + CO2 + H+ + Sulfite + Succinate in the cytosol. Taurine dioxygenase (EC 1.14.11.17), encoded by tauD.
- H2O + Alpha,alpha'-Trehalose 6-phosphate → D-Glucose 6-phosphate + D-Glucose in the cytosol. Trehalose-6-phosphate hydrolase (EC 3.2.1.122, 3.2.1.93), encoded by treC.
- Ring 1,2-epoxyphenylacetyl-CoA ⇌ 2-oxepin-2(3H)-ylideneacetyl-CoA in the cytosol. Ring 1,2-epoxyphenylacetyl-CoA isomerase (oxepin-CoA forming), encoded by paaG.
- 2-oxepin-2(3H)-ylideneacetyl-CoA + 2 H2O + Nicotinamide adenine dinucleotide phosphate → 3-oxo-5,6-dehydrosuberyl-CoA + 2 H+ + Nicotinamide adenine dinucleotide phosphate - reduced in the cytosol. Oxepin-CoA hydrolase/ 3-oxo-5,6-dehydrosuberyl-CoA semialdehyde dehydrogenase (NADP+), encoded by paaZ.
- 3-oxo-5,6-dehydrosuberyl-CoA + Coenzyme A → 2,3-dehydroadipyl-CoA + Acetyl-CoA in the cytosol. 3-oxo-5,6-dehydrosuberyl-CoA thiolase (EC 2.3.1.223), encoded by paaG and paaJ.
- 2,3-dehydroadipyl-CoA + H2O ⇌ (3S)-3-Hydroxyadipyl-CoA in the cytosol. 2,3-dehydroadipyl-CoA hydratase (EC 4.2.1.17), encoded by paaF.
- (3S)-3-Hydroxyadipyl-CoA + Nicotinamide adenine dinucleotide ⇌ H+ + 3-Oxoadipyl-CoA + Nicotinamide adenine dinucleotide - reduced in the cytosol. 3-hydroxyadipyl-CoA dehydrogenase (NAD+) (EC 1.1.1.157, 1.1.1.35), encoded by paaH.
- H2O + Uridine → Uracil + D-Ribose in the cytosol. Uridine hydrolase (EC 3.2.2.3), encoded by rihC or rihA or rihB.
- UDPglucose ⇌ UDPgalactose in the cytosol. UDPglucose 4-epimerase (EC 5.1.3.2), encoded by galE.
- D-Xylose ⇌ D-Xylulose in the cytosol. Xylose isomerase (EC 5.3.1.5), encoded by xylA.
- ATP C10H12N5O13P3 + D-Xylulose → ADP C10H12N5O10P2 + H+ + D-Xylulose 5-phosphate in the cytosol. Xylulokinase (EC 2.7.1.17), encoded by araB or xylB.
- ATP C10H12N5O13P3 + L-Xylulose → ADP C10H12N5O10P2 + H+ + L-Xylulose 5-phosphate in the cytosol. L-xylulokinase (EC 2.7.1.53), encoded by araB or lyxK.
- L-Xylulose 5-phosphate → L-Ribulose 5-phosphate in the cytosol. L-xylulose 5-phosphate 3-epimerase (EC 5.-.-.-, 5.1.3.22), encoded by ulaE.
- Formyl-CoA(4-) + Oxalate ⇌ Formate + Oxalyl-CoA in the cytosol. Formyl-CoA Transferase (EC 2.8.3.16), encoded by frc.
- H+ + Oxalyl-CoA → Formyl-CoA(4-) + CO2 in the cytosol. Oxalyl-CoA decarboxylase (EC 4.1.1.8), encoded by oxc.